lane122s000601_bin.7.o (franciscozorrilla/soil_auxo): Arginine and proline metabolism
Organism: an organism or community that the file does not name
11 reactions and 8 genes.
The model file names no subsystems; reactions are grouped by the subsystem or pathway that their identifiers have in BiGG, VMH, KEGG or MetaCyc, so a group may be only a fragment of its pathway.

- N2-Acetyl-L-ornithine + 2-Oxoglutarate ⇌ N-Acetyl-L-glutamate 5-semialdehyde + L-Glutamate in the cytosol. Acetylornithine transaminase (EC 2.6.1.11), encoded by k141_482945_flag_1_multi_4_0000_len_3621_1.
- H2O + L-Prolinylglycine → Glycine + L-Proline in the cytosol. Aminopeptidase (pro-gly), encoded by k141_73964_flag_1_multi_2_0000_len_3105_3.
- 2 ATP + L-Glutamine + H2O + Bicarbonate → 2 ADP + Carbamoyl phosphate + L-Glutamate + 2 H+ + Phosphate in the cytosol. Carbamoyl-phosphate synthase (glutamine-hydrolysing) (EC 6.3.5.5), encoded by k141_26079_flag_1_multi_3_0000_len_6116_1 or k141_428081_flag_1_multi_3_0000_len_3147_1.
- Carbamoyl phosphate + Ornithine ⇌ L-Citrulline + H+ + Phosphate in the cytosol. Ornithine carbamoyltransferase (EC 2.1.3.3), no gene assigned.
- L-Aspartate + ATP + L-Citrulline → AMP + N(omega)-(L-Arginino)succinate + H+ + Diphosphate in the cytosol. Argininosuccinate synthase (EC 6.3.4.5), encoded by k141_652314_flag_1_multi_2_0000_len_2840_3.
- N(omega)-(L-Arginino)succinate ⇌ L-Arginine + Fumarate in the cytosol. Argininosuccinate lyase (EC 4.3.2.1), encoded by k141_652314_flag_1_multi_2_0000_len_2840_3.
- 1-Pyrroline-5-carboxylate + 2 H2O + NAD+ → L-Glutamate + H+ + NADH in the cytosol. 1-pyrroline-5-carboxylate dehydrogenase (EC 1.2.1.88, 1.5.1.12), encoded by k141_635715_flag_1_multi_3_0000_len_3284_2.
- 2-Oxoglutarate + Putrescine → 4-Aminobutanal + L-Glutamate in the cytosol. Putrescine Transaminase (EC 2.6.1.29, 2.6.1.82), no gene assigned.
- 4-Aminobutanal + H2O + NAD+ → 4-Aminobutanoate + 2 H+ + NADH in the cytosol. Aminobutyraldehyde dehydrogenase (EC 1.2.1.-, 1.2.1.19, 1.2.1.3), encoded by k141_622255_flag_1_multi_3_0000_len_6542_3.
- H2O + NAD+ + Succinic semialdehyde → 2 H+ + NADH + Succinate in the cytosol. Succinate-semialdehyde dehydrogenase (NAD) (EC 1.2.1.16, 1.2.1.24), encoded by k141_19625_flag_1_multi_1_0000_len_2101_1.
- H2O + NADP+ + Succinic semialdehyde → 2 H+ + NADPH + Succinate in the cytosol. Succinate-semialdehyde dehydrogenase (NADP) (EC 1.2.1.16, 1.2.1.79), encoded by k141_19625_flag_1_multi_1_0000_len_2101_1.